# Cardiolipin Biosynthesis CL(16:1(9Z)/16:1(9Z)/18:1(11Z)/22:5(7Z,10Z,13Z,16Z,19Z)) (SMP0093011, PW094032)

Organism: Rattus norvegicus
Category: Metabolic

## Description
Cardiolipin (CL) is an important component of the inner mitochondrial membrane where it constitutes about 20% of the total lipid composition. It is essential for the optimal function of numerous enzymes that are involved in mitochondrial energy metabolism (Wikipedia). Cardiolipin biosynthesis occurs mainly in the mitochondria, but there also exists an alternative synthesis route for CDP-diacylglycerol that takes place in the endoplasmic reticulum. This second route may supplement this pathway. All membrane-localized enzymes are coloured dark green in the image. First, dihydroxyacetone phosphate (or glycerone phosphate) from glycolysis is used by the cytosolic enzyme glycerol-3-phosphate dehydrogenase [NAD(+)] to synthesize sn-glycerol 3-phosphate. Second, the mitochondrial outer membrane enzyme glycerol-3-phosphate acyltransferase esterifies an acyl-group to the sn-1 position of sn-glycerol 3-phosphate to form 1-acyl-sn-glycerol 3-phosphate (lysophosphatidic acid or LPA). Third, the enzyme 1-acyl-sn-glycerol-3-phosphate acyltransferase converts LPA into phosphatidic acid (PA or 1,2-diacyl-sn-glycerol 3-phosphate) by esterifying an acyl-group to the sn-2 position of the glycerol backbone. PA is then transferred to the inner mitochondrial membrane to continue cardiolipin synthesis. Fourth, magnesium-dependent phosphatidate cytidylyltransferase catalyzes the conversion of PA into CDP-diacylglycerol. Fifth, CDP-diacylglycerol--glycerol-3-phosphate 3-phosphatidyltransferase synthesizes phosphatidylglycerophosphate (PGP). Sixth, phosphatidylglycerophosphatase and protein-tyrosine phosphatase dephosphorylates PGP to form phosphatidylglycerol (PG). Last, cardiolipin synthase catalyzes the synthesis of cardiolipin by transferring a phosphatidyl group from a second CDP-diacylglycerol to PG. It requires a divalent metal cation cofactor.

## Proteins
Phosphatidate cytidylyltransferase (Cds2, G3V8W2); Phosphatidylglycerophosphatase and protein-tyrosine phosphatase 1 (Ptpmt1, G3V7B6); CDP-diacylglycerol--glycerol-3-phosphate 3-phosphatidyltransferase (Pgs1, D4A5W8); Cardiolipin synthase (CMP-forming) (Crls1, Q5U2V5); Glycerol-3-phosphate dehydrogenase [NAD(+)] (Gpd1l, D3ZAP9); Glycerol-3-phosphate acyltransferase 2, mitochondrial (Gpat2, D3ZI76); 1-acylglycerol-3-phosphate O-acyltransferase 1

## Metabolites
CDP-DG(16:1(9Z)/16:1(9Z)); CDP-DG(18:1(11Z)/22:5(7Z,10Z,13Z,16Z,19Z)); CL(16:1(9Z)/16:1(9Z)/18:1(11Z)/22:5(7Z,10Z,13Z,16Z,19Z)); Coenzyme A; Cytidine monophosphate; Cytidine triphosphate; Dihydroxyacetone phosphate; Glycerol 3-phosphate; Hydrogen Ion; LPA(16:1(9Z)/0:0); NAD; NADH; PA(16:1(9Z)/16:1(9Z)); PG(16:1(9Z)/16:1(9Z)); PGP(16:1(9Z)/16:1(9Z)); Palmitoleyl-CoA; Phosphate; Pyrophosphate; Water

## Steps
1. NADH + Dihydroxyacetone phosphate + Hydrogen Ion => NAD + Glycerol 3-phosphate; catalyst: Glycerol-3-phosphate dehydrogenase [NAD(+)], cytoplasmic (Gpd1l)
2. Palmitoleyl-CoA + Glycerol 3-phosphate => Coenzyme A + LPA(16:1(9Z)/0:0); catalyst: Glycerol-3-phosphate acyltransferase 2, mitochondrial (Gpat2)
3. LPA(16:1(9Z)/0:0) + Palmitoleyl-CoA => Coenzyme A + PA(16:1(9Z)/16:1(9Z)); catalyst: 1-acylglycerol-3-phosphate O-acyltransferase 1
4. Transport: PA(16:1(9Z)/16:1(9Z)) [Mitochondrial Outer Membrane] => PA(16:1(9Z)/16:1(9Z)) [Mitochondrial Inner Membrane]
5. Cytidine triphosphate + PA(16:1(9Z)/16:1(9Z)) => CDP-DG(16:1(9Z)/16:1(9Z)) + Pyrophosphate; catalyst: Phosphatidate cytidylyltransferase (Cds2); EC 2.7.7.41
6. CDP-DG(16:1(9Z)/16:1(9Z)) + Glycerol 3-phosphate => Cytidine monophosphate + PGP(16:1(9Z)/16:1(9Z)); catalyst: CDP-diacylglycerol--glycerol-3-phosphate 3-phosphatidyltransferase (Pgs1); EC 2.7.8.5
7. PGP(16:1(9Z)/16:1(9Z)) + Water => PG(16:1(9Z)/16:1(9Z)) + Phosphate; catalyst: Phosphatidylglycerophosphatase and protein-tyrosine phosphatase 1 (Ptpmt1)
8. CDP-DG(18:1(11Z)/22:5(7Z,10Z,13Z,16Z,19Z)) + PG(16:1(9Z)/16:1(9Z)) => Cytidine monophosphate + CL(16:1(9Z)/16:1(9Z)/18:1(11Z)/22:5(7Z,10Z,13Z,16Z,19Z)); catalyst: Cardiolipin synthase (CMP-forming) (Crls1)

## Linked pathways
Glycolysis via Dihydroxyacetone phosphate